Cardiolipin Biosynthesis CL(11:0/14:0/i-14:0/i-15:0) (PW185875)

Organism: Homo sapiens
Category: Metabolic

Description:
Cardiolipin (CL) is an important component of the inner mitochondrial membrane where it constitutes about 20% of the total lipid composition. It is essential for the optimal function of numerous enzymes that are involved in mitochondrial energy metabolism (Wikipedia). Cardiolipin biosynthesis occurs mainly in the mitochondria, but there also exists an alternative synthesis route for CDP-diacylglycerol that takes place in the endoplasmic reticulum. This second route may supplement this pathway. All membrane-localized enzymes are coloured dark green in the image. First, dihydroxyacetone phosphate (or glycerone phosphate) from glycolysis is used by the cytosolic enzyme glycerol-3-phosphate dehydrogenase [NAD(+)] to synthesize sn-glycerol 3-phosphate. Second, the mitochondrial outer membrane enzyme glycerol-3-phosphate acyltransferase esterifies an acyl-group to the sn-1 position of sn-glycerol 3-phosphate to form 1-acyl-sn-glycerol 3-phosphate (lysophosphatidic acid or LPA). Third, the enzyme 1-acyl-sn-glycerol-3-phosphate acyltransferase converts LPA into phosphatidic acid (PA or 1,2-diacyl-sn-glycerol 3-phosphate) by esterifying an acyl-group to the sn-2 position of the glycerol backbone. PA is then transferred to the inner mitochondrial membrane to continue cardiolipin synthesis. Fourth, magnesium-dependent phosphatidate cytidylyltransferase catalyzes the conversion of PA into CDP-diacylglycerol. Fifth, CDP-diacylglycerol--glycerol-3-phosphate 3-phosphatidyltransferase synthesizes phosphatidylglycerophosphate (PGP). Sixth, phosphatidylglycerophosphatase and protein-tyrosine phosphatase dephosphorylates PGP to form phosphatidylglycerol (PG). Last, cardiolipin synthase catalyzes the synthesis of cardiolipin by transferring a phosphatidyl group from a second CDP-diacylglycerol to PG. It requires a divalent metal cation cofactor.

Proteins:
Glycerol-3-phosphate dehydrogenase [NAD(+)], cytoplasmic (GPD1, P21695); 1-Acyl-sn-glycerol-3-phosphate acyltransferase epsilon (AGPAT5, Q9NUQ2); Phosphatidate cytidylyltransferase 2 (CDS2, O95674); CDP-diacylglycerol--glycerol-3-phosphate 3-phosphatidyltransferase, mitochondrial (PGS1, Q32NB8); Phosphatidylglycerophosphatase and protein-tyrosine phosphatase 1 (PTPMT1, Q8WUK0); Cardiolipin synthase (CRLS1, Q9UJA2); Glycerol-3-phosphate acyltransferase

Genes in the diagram:
GPAM

Metabolites:
CDP-DG(i-14:0/i-15:0); Coenzyme A; Cytidine monophosphate; Cytidine triphosphate; Dihydroxyacetone phosphate; Glycerol 3-phosphate; Hydrogen Ion; NAD; NADH; PG(16:0/16:0); Phosphate; Pyrophosphate; Tetradecanoyl-CoA ; Undecanoyl-CoA; Water

Reactions among these elements:
1. Dihydroxyacetone phosphate + NADH => Glycerol 3-phosphate + NAD; enzyme: Glycerol-3-phosphate dehydrogenase [NAD(+)], cytoplasmic (GPD1)

References:
PMID 16678169, PMID 21173190, PMID 22409430, PMID 18238778, PMID 16460752